# Cardiolipin Biosynthesis CL(a-13:0/i-13:0/a-21:0/a-15:0)[rac] (PW448252)

Organism: Mus musculus
Category: Metabolic
Propagated by homology from PW387029

## Description
Cardiolipin (CL) is an important component of the inner mitochondrial membrane where it constitutes about 20% of the total lipid composition. It is essential for the optimal function of numerous enzymes that are involved in mitochondrial energy metabolism (Wikipedia). Cardiolipin biosynthesis occurs mainly in the mitochondria, but there also exists an alternative synthesis route for CDP-diacylglycerol that takes place in the endoplasmic reticulum. This second route may supplement this pathway. All membrane-localized enzymes are coloured dark green in the image. First, dihydroxyacetone phosphate (or glycerone phosphate) from glycolysis is used by the cytosolic enzyme glycerol-3-phosphate dehydrogenase [NAD(+)] to synthesize sn-glycerol 3-phosphate. Second, the mitochondrial outer membrane enzyme glycerol-3-phosphate acyltransferase esterifies an acyl-group to the sn-1 position of sn-glycerol 3-phosphate to form 1-acyl-sn-glycerol 3-phosphate (lysophosphatidic acid or LPA). Third, the enzyme 1-acyl-sn-glycerol-3-phosphate acyltransferase converts LPA into phosphatidic acid (PA or 1,2-diacyl-sn-glycerol 3-phosphate) by esterifying an acyl-group to the sn-2 position of the glycerol backbone. PA is then transferred to the inner mitochondrial membrane to continue cardiolipin synthesis. Fourth, magnesium-dependent phosphatidate cytidylyltransferase catalyzes the conversion of PA into CDP-diacylglycerol. Fifth, CDP-diacylglycerol--glycerol-3-phosphate 3-phosphatidyltransferase synthesizes phosphatidylglycerophosphate (PGP). Sixth, phosphatidylglycerophosphatase and protein-tyrosine phosphatase dephosphorylates PGP to form phosphatidylglycerol (PG). Last, cardiolipin synthase catalyzes the synthesis of cardiolipin by transferring a phosphatidyl group from a second CDP-diacylglycerol to PG. It requires a divalent metal cation cofactor.

## Reactions among these elements
1. Dihydroxyacetone phosphate + NADH => Glycerol 3-phosphate + NAD; catalysed by Glycerol-3-phosphate dehydrogenase [NAD(+)], cytoplasmic (Gpd1)
2. Anteisotridecanoyl-CoA + Glycerol 3-phosphate => Coenzyme A + LysoPA(a-13:0/0:0); catalysed by Glycerol-3-phosphate acyltransferase
3. LysoPA(a-13:0/0:0) + Isotridecanoyl-CoA => PA(a-13:0/i-13:0) + Coenzyme A; catalysed by 1-Acyl-sn-glycerol-3-phosphate acyltransferase epsilon
4. Cytidine triphosphate + PA(a-13:0/i-13:0) => Pyrophosphate + CDP-DG(a-13:0/i-13:0); catalysed by Phosphatidate cytidylyltransferase 2
5. CDP-DG(a-13:0/i-13:0) + Glycerol 3-phosphate => PGP(a-13:0/i-13:0) + Cytidine monophosphate; catalysed by CDP-diacylglycerol--glycerol-3-phosphate 3-phosphatidyltransferase, mitochondrial

## Proteins
Glycerol-3-phosphate dehydrogenase [NAD(+)], cytoplasmic (Gpd1, P13707); Glycerol-3-phosphate dehydrogenase [NAD(+)], cytoplasmic (Gpd1, Q5DTS5); 1-Acyl-sn-glycerol-3-phosphate acyltransferase epsilon (Agpat5, Q9D1E8); 1-acyl-sn-glycerol-3-phosphate acyltransferase epsilon (Agpat5, Q8CGN6); Phosphatidate cytidylyltransferase 2 (Cds2, Q99L43); Phosphatidate cytidylyltransferase 2 (Cds2, Q6NSU1); CDP-diacylglycerol--glycerol-3-phosphate 3-phosphatidyltransferase, mitochondrial (Pgs1, Q8BHF7); CDP-diacylglycerol--glycerol-3-phosphate 3-phosphatidyltransferase, mitochondrial (Pgs1, Q8R4R7); Phosphatidylglycerophosphatase and protein-tyrosine phosphatase 1 (Ptpmt1, Q66GT5); Phosphatidylglycerophosphatase and protein-tyrosine phosphatase 1 (Ptpmt1, Q9D622); Glycerol-3-phosphate acyltransferase; Cardiolipin synthase

## Genes in the diagram
Gpam, Crls1

## Metabolites
Anteisotridecanoyl-CoA; CDP-DG(a-13:0/i-13:0); CDP-DG(a-21:0/a-15:0); Coenzyme A; Cytidine monophosphate; Cytidine triphosphate; Dihydroxyacetone phosphate; Glycerol 3-phosphate; Hydrogen Ion; Isotridecanoyl-CoA; LysoPA(a-13:0/0:0); NAD; NADH; PA(a-13:0/i-13:0); PG(16:0/16:0); PGP(a-13:0/i-13:0); Phosphate; Pyrophosphate; Water